Base excision repair - Arthrobacter sp. PAMC25284
KEGG pathway artc03410
Organism: Arthrobacter sp. PAMC25284 (Prokaryotes > Bacteria > Actinomycetota > Arthrobacter)
The steps and any description are KEGG's general ones. This genome's genes are matched to them by orthology.
Only part of this genome's gene assignments is listed here.
Class: Genetic Information Processing > Replication and repair

[Genes]
  xth (KY499_07210): exodeoxyribonuclease III [K01142; EC 3.1.11.2]
  xth (KY499_10405): exodeoxyribonuclease III [K01142; EC 3.1.11.2]
  KY499_11825: DNA-3-methyladenine glycosylase I [K01246; EC 3.2.2.20]
  ligA (KY499_06320): DNA ligase (NAD+) [K01972; EC 6.5.1.2]
  polA (KY499_02270): DNA polymerase I [K02335; EC 2.7.7.7]
  mutM (KY499_00435): formamidopyrimidine-DNA glycosylase [K10563; EC 3.2.2.23, 4.2.99.18]
  nth (KY499_14260): endonuclease III [K10773; EC 3.2.2.-, 4.2.99.18]
